AGORA2 Myroides odoratimimus CCUG 3837: genome-scale metabolic model of Myroides odoratimimus CCUG 3837 (version 2.01)
AGORA2 reconstructs the metabolism of human-associated microbes: drafts from KBase/ModelSEED refined with the DEMETER pipeline (Heinken et al. 2023, PMID 36658342).

The model has 1207 reactions, 1149 metabolites and 577 genes. Metabolites by compartment: cytoplasm 925, extracellular 112, periplasm 112.
Reactions are grouped by the subsystem they have in other AGORA2 strains.

Subsystems (reactions, genes):
- Transport, periplasmatic: 225, 0
- Glycerophospholipid metabolism: 144, 18
- Exchange/demand reaction: 120, 99
- Fatty acid synthesis: 105, 20
- Nucleotide interconversion: 45, 26
- Valine, leucine, and isoleucine metabolism: 38, 26
- Lipopolysaccharide biosynthesis: 30, 13
- Citric acid cycle: 22, 17
- Folate metabolism: 22, 19
- Glycolysis/gluconeogenesis: 20, 21
- Ubiquinone and other terpenoid-quinone biosynthesis: 19, 5
- Arginine and proline metabolism: 18, 22
- Methionine and cysteine metabolism: 18, 15
- Peptide metabolism: 18, 3
- Glycine, serine, alanine, and threonine metabolism: 16, 21
- Histidine metabolism: 16, 16
- Cell wall biosynthesis: 16, 13
- Tryptophan metabolism: 14, 15
- Vitamin B6 metabolism: 12, 9
- Pyruvate metabolism: 12, 14
- Pyrimidine synthesis: 12, 16
- NAD metabolism: 12, 9
- CoA synthesis: 11, 9
- Purine synthesis: 11, 11
- Vitamin B2 metabolism: 11, 8
- Pentose phosphate pathway: 11, 10
- Phenylalanine metabolism: 10, 11
- Aminosugar metabolism: 9, 8
- Alanine and aspartate metabolism: 9, 18
- Respiration: 9, 10
- Terpenoid backbone biosynthesis: 9, 1
- Fatty acid oxidation: 8, 10
- Vitamin B12 metabolism: 8, 4
- Drug metabolism: 8, 5
- Heme synthesis: 8, 7
- Pyrimidine catabolism: 8, 7
- Purine catabolism: 7, 6
- Thiamine metabolism: 7, 8
- Butanoate metabolism: 6, 8
- Lysine metabolism: 6, 5
- Glutamate metabolism: 6, 5
- Glutathione metabolism: 5, 5
- Urea cycle: 5, 4
- Biotin metabolism: 5, 6
- Fructose and mannose metabolism: 5, 5
- Unassigned: 5, 3
- Tyrosine metabolism: 4, 14
- Beta-alanine metabolism: 4, 2
- Nucleotide salvage pathway: 4, 4
- Tetrahydrobiopterin metabolism: 4, 4
- Cholesterol metabolism: 4, 2
- Squalene and cholesterol synthesis: 4, 4
- Nitrogen metabolism: 4, 2
- Sulfur metabolism: 4, 8
- Pentose and glucuronate interconversions: 3, 3
- Propanoate metabolism: 3, 8
- Others: 3, 3
- Glyoxylate and dicarboxylate metabolism: 3, 3
- Naphthalene degradation: 3, 1
- ROS detoxification: 3, 9
- Polycyclic aromatic hydrocarbon degradation: 2, 1
- Aminobenzoate degradation: 2, 3
- Nucleotide sugar metabolism: 2, 4
- Galactose metabolism: 2, 2
- tRNA Charging: 2, 2
- Carbon fixation pathways in prokaryotes: 1, 1
- Transport, extracellular: 1, 0
- Miscellaneous: 1, 4
- Benzoate degradation: 1, 1
- Oxidative phosphorylation: 1, 1
- Reactions with no subsystem: 1, 0